One subsystem of AGORA2 Campylobacter jejuni subsp jejuni IA3902, a genome-scale metabolic model of Campylobacter jejuni subsp jejuni IA3902, version 2.01: 18 reactions and 3 genes.

1. Hydrolysis of L-alanyl-L-aspartate, EC 3.4.11.23
   L-alanyl-L-aspartate + H2O <=> L-alanine + L-aspartate  (cytosol)
   Genes: CJSA_RS08145 or CJSA_RS04590 or CJSA_RS04875

2. Hydrolysis of L-alanyl-L-glutamine, EC 3.4.11.23
   L-alanyl-L-glutamine + H2O <=> L-alanine + L-glutamine  (cytosol)
   Genes: CJSA_RS08145 or CJSA_RS04590 or CJSA_RS04875

3. Hydrolysis of L-alanyl-L-glutamate, EC 3.4.11.23
   L-alanyl-L-glutamate + H2O <=> L-alanine + L-glutamate  (cytosol)
   Genes: CJSA_RS08145 or CJSA_RS04590 or CJSA_RS04875

4. Hydrolysis of L-alanylglycine, EC 3.4.11.23
   L-alanylglycine + H2O <=> L-alanine + Glycine  (cytosol)
   Genes: CJSA_RS08145 or CJSA_RS04590 or CJSA_RS04875

5. Hydrolysis of L-alanyl-L-histidine, EC 3.4.11.23
   L-alanyl-L-histidine + H2O <=> L-alanine + L-histidine  (cytosol)
   Genes: CJSA_RS08145 or CJSA_RS04590 or CJSA_RS04875

6. Hydrolysis of L-alanyl-L-leucine, EC 3.4.11.23
   L-alanyl-L-leucine + H2O <=> L-alanine + L-leucine  (cytosol)
   Genes: CJSA_RS08145 or CJSA_RS04590 or CJSA_RS04875

7. Hydrolysis of L-alanyl-L-threonine, EC 3.4.11.23
   L-alanyl-L-threonine + H2O <=> L-alanine + L-threonine  (cytosol)
   Genes: CJSA_RS08145 or CJSA_RS04590 or CJSA_RS04875

8. Hydrolysis of L-methionyl-L-alanine, EC 3.4.11.23
   H2O + L-methionyl-L-alanine <=> L-alanine + L-methionine  (cytosol)
   Genes: CJSA_RS08145 or CJSA_RS04590 or CJSA_RS04875

9. Hydrolysis of Glycyl-L-methionine, EC 3.4.11.23
   Glycyl-L-methionine + H2O <=> Glycine + L-methionine  (cytosol)
   Genes: CJSA_RS08145 or CJSA_RS04590 or CJSA_RS04875

10. Hydrolysis of Glycyl-L-asparagine, EC 3.4.11.23
   Glycyl-L-asparagine + H2O <=> L-asparagine + Glycine  (cytosol)
   Genes: CJSA_RS08145 or CJSA_RS04590 or CJSA_RS04875

11. Hydrolysis of Glycyl-L-aspartate, EC 3.4.11.23
   Glycyl-L-aspartate + H2O <=> L-aspartate + Glycine  (cytosol)
   Genes: CJSA_RS08145 or CJSA_RS04590 or CJSA_RS04875

12. Hydrolysis of Glycyl-L-glutamine, EC 3.4.11.23
   Glycyl-L-glutamine + H2O <=> L-glutamine + Glycine  (cytosol)
   Genes: CJSA_RS08145 or CJSA_RS04590 or CJSA_RS04875

13. Hydrolysis of Glycyl-L-glutamate, EC 3.4.11.23
   Glycyl-L-glutamate + H2O <=> L-glutamate + Glycine  (cytosol)
   Genes: CJSA_RS08145 or CJSA_RS04590 or CJSA_RS04875

14. Hydrolysis of Glycylleucine, EC 3.4.11.2
   Glycylleucine + H2O <=> Glycine + L-leucine  (cytosol)
   Genes: CJSA_RS08145 or CJSA_RS04590 or CJSA_RS04875

15. Hydrolysis of Glycylphenylalanine, EC 3.4.11.2
   Glycylphenylalanine + H2O <=> Glycine + L-phenylalanine  (cytosol)
   Genes: CJSA_RS08145 or CJSA_RS04590 or CJSA_RS04875

16. Hydrolysis of Prolylglycine, EC 3.4.13.18
   Glycylproline + H2O <=> Glycine + L-proline  (cytosol)
   Genes: CJSA_RS08145 or CJSA_RS04590 or CJSA_RS04875

17. Hydrolysis of Glycyl-L-tyrosine, EC 3.4.11.23
   Glycyl-L-tyrosine + H2O <=> Glycine + L-tyrosine  (cytosol)
   Genes: CJSA_RS08145 or CJSA_RS04590 or CJSA_RS04875

18. Gly-Cys aminopeptidase
   Gly-Cys + H2O => L-cysteine + Glycine  (cytosol)
   Genes: CJSA_RS08145 or CJSA_RS04590 or CJSA_RS04875

Subsystem: Peptide metabolism